One subsystem of MEint1363 (celawson87/reverseEcology), a genome-scale metabolic model of an organism or community that the file does not name: 7 reactions and 11 genes.
The model file names no subsystems; reactions are grouped by the subsystem or pathway that their identifiers have in BiGG, VMH, KEGG or MetaCyc, so a group may be only a fragment of its pathway.

1. L-Proline:NAD+ 5-oxidoreductase, EC 1.5.1.2
   NAD + L-Proline <-> NADH + H+ + 1-Pyrroline-5-carboxylate  (cytosol)
   Genes: MEint1363_CDS_1715 or MEint1363_CDS_1419

2. L-Proline:NADP+ 5-oxidoreductase, EC 1.5.1.2
   NADP + L-Proline <-> NADPH + H+ + 1-Pyrroline-5-carboxylate  (cytosol)
   Genes: MEint1363_CDS_1715 or MEint1363_CDS_1419

3. ATP:L-glutamate 5-phosphotransferase, EC 2.7.2.11
   ATP + L-Glutamate + H+ <-> ADP + L-Glutamyl 5-phosphate  (cytosol)
   Genes: MEint1363_CDS_1165

4. L-Glutamate-5-semialdehyde:NADP+ 5-oxidoreductase (phosphorylationg), EC 1.2.1.41
   NADPH + L-Glutamyl 5-phosphate -> NADP + Phosphate + L-Glutamate5-semialdehyde  (cytosol)
   Genes: MEint1363_CDS_1167

5. 4-Aminobutyraldehyde:NAD+ oxidoreductase, EC 1.2.1.3
   H2O + NADP + 4-Aminobutanal -> NADPH + 2 H+ + GABA  (cytosol)
   Genes: MEint1363_CDS_1006 or MEint1363_CDS_996 or MEint1363_CDS_997 or MEint1363_CDS_1005 or MEint1363_CDS_1304

6. 4-aminobutanal:NAD+ 1-oxidoreductase, EC 1.2.1.-, 1.2.1.19, 1.2.1.3
   H2O + NAD + 4-Aminobutanal -> NADH + 2 H+ + GABA  (cytosol)
   Genes: MEint1363_CDS_1324 or (MEint1363_CDS_1006 or MEint1363_CDS_996 or MEint1363_CDS_997 or MEint1363_CDS_1005 or MEint1363_CDS_1304)

7. Carbamoyl-phosphate:L-ornithine carbamoyltransferase, EC 2.1.3.3
   Ornithine + Carbamoylphosphate -> Phosphate + 2 H+ + Citrulline  (cytosol)
   Genes: MEint1363_CDS_1838

Genes: MEint1363_CDS_1715, MEint1363_CDS_1419, MEint1363_CDS_1167, MEint1363_CDS_1165, MEint1363_CDS_1006, MEint1363_CDS_996, MEint1363_CDS_997, MEint1363_CDS_1005, MEint1363_CDS_1304, MEint1363_CDS_1324, MEint1363_CDS_1838

Subsystem: Arginine and proline metabolism